# 2-Oxocarboxylic acid metabolism - Aminobacter sp. NyZ550
KEGG pathway amio01210
Organism: Aminobacter sp. NyZ550 (Prokaryotes > Bacteria > Alphaproteobacteria > Aminobacter)
Projected from a reference pathway through KEGG orthologs, so not all of it need apply to this organism.
Only part of this genome's gene assignments is listed here.
Class: Pathway map

Valine/isoleucine biosynthesis, pyruvate => valine / 2-oxobutanoate => isoleucine (module M00019, complete in this genome)
1) Pyruvate => (S)-2-Acetolactate. (S)-2-Acetolactate + CO2 <=> 2 Pyruvate (R00226, EC 2.2.1.6). Catalysed by acetolactate synthase I/II/III large subunit: N7E70_003170; acetolactate synthase I/III small subunit: ilvN (N7E70_013505).
2) (S)-2-Acetolactate <=> 3-Hydroxy-3-methyl-2-oxobutanoic acid (R05071, EC 1.1.1.86). Catalysed by ketol-acid reductoisomerase: ilvC (N7E70_013615).
3) 3-Hydroxy-3-methyl-2-oxobutanoic acid => (R)-2,3-Dihydroxy-3-methylbutanoate. (R)-2,3-Dihydroxy-3-methylbutanoate + NADP+ <=> 3-Hydroxy-3-methyl-2-oxobutanoic acid + NADPH + H+ (R04440, EC 1.1.1.86). Catalysed by ketol-acid reductoisomerase: ilvC.
* Alternative to steps 2-3: (S)-2-Acetolactate => (R)-2,3-Dihydroxy-3-methylbutanoate. (R)-2,3-Dihydroxy-3-methylbutanoate + NADP+ <=> (S)-2-Acetolactate + NADPH + H+ (R04439, EC 1.1.1.86). Catalysed by ketol-acid reductoisomerase: ilvC.
4) (R)-2,3-Dihydroxy-3-methylbutanoate => 3-Methyl-2-oxobutanoic acid. (R)-2,3-Dihydroxy-3-methylbutanoate <=> 3-Methyl-2-oxobutanoic acid + H2O (R04441, EC 4.2.1.9). Catalysed by dihydroxy-acid dehydratase: ilvD (N7E70_002555).
5) 3-Methyl-2-oxobutanoic acid <=> L-Valine. Reaction R01214.
6) New starting compound: 2-Oxobutanoate => (S)-2-Aceto-2-hydroxybutanoate. Pyruvate + 2-Oxobutanoate <=> (S)-2-Aceto-2-hydroxybutanoate + CO2 (R08648, EC 2.2.1.6). Catalysed by acetolactate synthase I/II/III large subunit: N7E70_003170; acetolactate synthase I/III small subunit: ilvN.
7) (S)-2-Aceto-2-hydroxybutanoate <=> (R)-3-Hydroxy-3-methyl-2-oxopentanoate (R05069, EC 1.1.1.86). Catalysed by ketol-acid reductoisomerase: ilvC.
8) (R)-3-Hydroxy-3-methyl-2-oxopentanoate => (R)-2,3-Dihydroxy-3-methylpentanoate. (R)-2,3-Dihydroxy-3-methylpentanoate + NADP+ <=> (R)-3-Hydroxy-3-methyl-2-oxopentanoate + NADPH + H+ (R05068, EC 1.1.1.86). Catalysed by ketol-acid reductoisomerase: ilvC.
9) (R)-2,3-Dihydroxy-3-methylpentanoate => (S)-3-Methyl-2-oxopentanoic acid. (R)-2,3-Dihydroxy-3-methylpentanoate <=> (S)-3-Methyl-2-oxopentanoic acid + H2O (R05070, EC 4.2.1.9). Catalysed by dihydroxy-acid dehydratase: ilvD.
10) (S)-3-Methyl-2-oxopentanoic acid <=> L-Isoleucine. Reaction R02199.

Leucine biosynthesis, 2-oxoisovalerate => 2-oxoisocaproate (module M00432, complete in this genome)
1) 3-Methyl-2-oxobutanoic acid + Acetyl-CoA => alpha-Isopropylmalate. alpha-Isopropylmalate + CoA <=> Acetyl-CoA + 3-Methyl-2-oxobutanoic acid + H2O (R01213, EC 2.3.3.13). Catalysed by 2-isopropylmalate synthase: leuA (N7E70_011050), cimA (N7E70_022705).
2) alpha-Isopropylmalate => (2R,3S)-3-Isopropylmalate. alpha-Isopropylmalate <=> 2-Isopropylmaleate + H2O (R03968, EC 4.2.1.33). Catalysed by 3-isopropylmalate/(R)-2-methylmalate dehydratase large subunit: leuC (N7E70_004765); 3-isopropylmalate/(R)-2-methylmalate dehydratase small subunit: leuD (N7E70_004030). Then: (2R,3S)-3-Isopropylmalate <=> 2-Isopropylmaleate + H2O (R04001, EC 4.2.1.33). Catalysed by 3-isopropylmalate/(R)-2-methylmalate dehydratase large subunit: leuC; 3-isopropylmalate/(R)-2-methylmalate dehydratase small subunit: leuD.
3) (2R,3S)-3-Isopropylmalate => 4-Methyl-2-oxopentanoate. (2R,3S)-3-Isopropylmalate + NAD+ <=> (2S)-2-Isopropyl-3-oxosuccinate + NADH + H+ (R04426, EC 1.1.1.85). Catalysed by 3-isopropylmalate dehydrogenase: leuB (N7E70_004010). Then: 4-Methyl-2-oxopentanoate + CO2 <=> (2S)-2-Isopropyl-3-oxosuccinate (R01652). Non-enzymatic.

Ornithine biosynthesis, glutamate => ornithine (module M00028, complete in this genome)
1) L-Glutamate => N-Acetyl-L-glutamate. Reaction R00259.
2) N-Acetyl-L-glutamate => N-Acetyl-L-glutamate 5-phosphate. ATP + N-Acetyl-L-glutamate <=> ADP + N-Acetyl-L-glutamate 5-phosphate (R02649, EC 2.7.2.8). Catalysed by acetylglutamate kinase: argB (N7E70_026965).
3) N-Acetyl-L-glutamate 5-phosphate => N-Acetyl-L-glutamate 5-semialdehyde. N-Acetyl-L-glutamate 5-semialdehyde + Orthophosphate + NADP+ <=> N-Acetyl-L-glutamate 5-phosphate + NADPH + H+ (R03443, EC 1.2.1.38). Catalysed by N-acetyl-gamma-glutamyl-phosphate reductase: argC (N7E70_019860).
4) N-Acetyl-L-glutamate 5-semialdehyde => N-Acetylornithine. N-Acetylornithine + 2-Oxoglutarate <=> N-Acetyl-L-glutamate 5-semialdehyde + L-Glutamate (R02283, EC 2.6.1.11). Catalysed by acetylornithine/N-succinyldiaminopimelate aminotransferase: N7E70_026290.
5) N-Acetylornithine => L-Ornithine. Reaction R00669 or R02282.

Citrate cycle, first carbon oxidation, oxaloacetate => 2-oxoglutarate (module M00010, complete in this genome)
1) Oxaloacetate + Acetyl-CoA => Citrate. Reaction R00351.
2) Citrate => Isocitrate. Citrate <=> cis-Aconitate + H2O (R01325, EC 4.2.1.3). Catalysed by aconitate hydratase A / 2-methylisocitrate dehydratase: acnA (N7E70_004590). Then: Isocitrate <=> cis-Aconitate + H2O (R01900, EC 4.2.1.3). Catalysed by aconitate hydratase A / 2-methylisocitrate dehydratase: acnA. Alternatively: Citrate <=> Isocitrate (R01324, EC 4.2.1.3). Catalysed by aconitate hydratase A / 2-methylisocitrate dehydratase: acnA.
3) Isocitrate => 2-Oxoglutarate. Reaction R01899 then R00268 or R00267 or R00709.

Isoleucine biosynthesis, pyruvate => 2-oxobutanoate (module M00535, partly present)
1) Pyruvate => (R)-2-Methylmalate. Reaction R07399.
2) (R)-2-Methylmalate => 2-Methylmaleate. (R)-2-Methylmalate <=> 2-Methylmaleate + H2O (R03896, EC 4.2.1.35). Catalysed by 3-isopropylmalate/(R)-2-methylmalate dehydratase large subunit: leuC; 3-isopropylmalate/(R)-2-methylmalate dehydratase small subunit: leuD.
3) 2-Methylmaleate => D-erythro-3-Methylmalate. 2-Methylmaleate + H2O <=> D-erythro-3-Methylmalate (R03898, EC 4.2.1.35). Catalysed by 3-isopropylmalate/(R)-2-methylmalate dehydratase large subunit: leuC; 3-isopropylmalate/(R)-2-methylmalate dehydratase small subunit: leuD.
4) D-erythro-3-Methylmalate => 2-Oxobutanoate. 2-Oxobutanoate + CO2 + NADH + H+ <=> D-erythro-3-Methylmalate + NAD+ (R00994, EC 1.1.1.85). Catalysed by 3-isopropylmalate dehydrogenase: leuB.

Further reactions
* L-Aspartate 4-semialdehyde => L-2,4-Diaminobutanoate. L-Glutamate + L-Aspartate 4-semialdehyde <=> 2-Oxoglutarate + L-2,4-Diaminobutanoate (R06977, EC 2.6.1.76). Catalysed by diaminobutyrate-2-oxoglutarate transaminase: ectB (N7E70_029480).
* Links 2-Oxoglutarate + L-Phenylalanine and L-Glutamate + Phenylpyruvate. L-Phenylalanine + 2-Oxoglutarate <=> Phenylpyruvate + L-Glutamate (R00694, EC 2.6.1.1). Catalysed by aspartate aminotransferase: N7E70_012070.
* Links 2-Oxoglutarate + L-Tyrosine and L-Glutamate + 3-(4-Hydroxyphenyl)pyruvate. L-Tyrosine + 2-Oxoglutarate <=> 3-(4-Hydroxyphenyl)pyruvate + L-Glutamate (R00734, EC 2.6.1.1). Catalysed by aspartate aminotransferase: N7E70_012070.
* 2-Oxoglutarate => Succinyl-CoA. 2 Reduced ferredoxin + Succinyl-CoA + CO2 + 2 H+ <=> 2 Oxidized ferredoxin + 2-Oxoglutarate + CoA (R01197, EC 1.2.7.3). Catalysed by 2-oxoglutarate ferredoxin oxidoreductase subunit delta: N7E70_028625.
* 2-Oxoglutarate => Succinyl-CoA. 2-Oxoglutarate + CoA + NAD+ <=> Succinyl-CoA + CO2 + NADH + H+ (R08549, EC 1.2.1.105). Catalysed by dihydrolipoyl dehydrogenase: lpdA (N7E70_004655), lpdA (N7E70_007840), lpdA (N7E70_018700); 2-oxoglutarate dehydrogenase E2 component (dihydrolipoamide succinyltransferase): odhB (N7E70_004625).
* 2-Oxoadipate => Glutaryl-CoA. 2-Oxoadipate + CoA + NAD+ <=> Glutaryl-CoA + CO2 + NADH + H+ (R01933, EC 1.2.1.-). Catalysed by dihydrolipoyl dehydrogenase: lpdA; 2-oxoglutarate dehydrogenase E2 component (dihydrolipoamide succinyltransferase): odhB.
* 2-Oxoadipate <=> L-2-Aminoadipate. L-2-Aminoadipate + 2-Oxoglutarate <=> 2-Oxoadipate + L-Glutamate (R01939, EC 2.6.1.39). Catalysed by 2-aminoadipate transaminase: N7E70_024365.
* Pyruvate => Acetyl-CoA. Pyruvate + CoA + NAD+ <=> Acetyl-CoA + CO2 + NADH + H+ (R00209, EC 1.2.1.104). Catalysed by pyruvate dehydrogenase E1 component subunit alpha: pdhA (N7E70_018725); dihydrolipoyl dehydrogenase: lpdA.
* 3-Methyl-2-oxobutanoic acid => 2-Methylpropanoyl-CoA. 3-Methyl-2-oxobutanoic acid + CoA + NAD+ <=> 2-Methylpropanoyl-CoA + CO2 + NADH + H+ (R01210, EC 1.2.1.25). Catalysed by dihydrolipoyl dehydrogenase: lpdA.
* (S)-3-Methyl-2-oxopentanoic acid => (S)-2-Methylbutanoyl-CoA. (S)-3-Methyl-2-oxopentanoic acid + CoA + NAD+ <=> (S)-2-Methylbutanoyl-CoA + CO2 + NADH + H+ (R03171, EC 1.2.1.25). Catalysed by dihydrolipoyl dehydrogenase: lpdA.
* Oxaloacetate <=> L-Aspartate. L-Aspartate + 2-Oxoglutarate <=> Oxaloacetate + L-Glutamate (R00355, EC 2.6.1.1). Catalysed by aspartate aminotransferase: N7E70_012070.
* alpha-Isopropylmalate => (2R,3S)-3-Isopropylmalate. (2R,3S)-3-Isopropylmalate <=> alpha-Isopropylmalate (R10170, EC 4.2.1.33). Catalysed by 3-isopropylmalate/(R)-2-methylmalate dehydratase large subunit: leuC; 3-isopropylmalate/(R)-2-methylmalate dehydratase small subunit: leuD.
* (2R,3S)-3-Isopropylmalate => 4-Methyl-2-oxopentanoate. (2R,3S)-3-Isopropylmalate + NAD+ <=> 4-Methyl-2-oxopentanoate + CO2 + NADH + H+ (R10052, EC 1.1.1.85). Catalysed by 3-isopropylmalate dehydrogenase: leuB.
* 4-Methyl-2-oxopentanoate => 3-Methylbutanoyl-CoA. 4-Methyl-2-oxopentanoate + CoA + NAD+ <=> 3-Methylbutanoyl-CoA + CO2 + NADH + H+ (R01651, EC 1.2.1.25). Catalysed by dihydrolipoyl dehydrogenase: lpdA.
* L-Alanine <=> Pyruvate. L-Alanine + Glyoxylate <=> Pyruvate + Glycine (R00369, EC 2.6.1.-). Catalysed by 2-aminoadipate transaminase: N7E70_024365.
* 2-(2'-Methylthio)ethylmalic acid <=> 3-(2'-Methylthio)ethylmalic acid (R08620, EC 4.2.1.170). Catalysed by 3-isopropylmalate/(R)-2-methylmalate dehydratase large subunit: leuC.
* 2-(3'-Methylthio)propylmalic acid <=> 3-(3'-Methylthio)propylmalic acid (R08624, EC 4.2.1.170). Catalysed by 3-isopropylmalate/(R)-2-methylmalate dehydratase large subunit: leuC.
* 2-(4'-Methylthio)butylmalic acid <=> 3-(4'-Methylthio)butylmalic acid (R08628, EC 4.2.1.170). Catalysed by 3-isopropylmalate/(R)-2-methylmalate dehydratase large subunit: leuC.
* 2-(5'-Methylthio)pentylmalic acid <=> 3-(5'-Methylthio)pentylmalic acid (R08634, EC 4.2.1.170). Catalysed by 3-isopropylmalate/(R)-2-methylmalate dehydratase large subunit: leuC.
* 2-(6'-Methylthio)hexylmalic acid <=> 3-(6'-Methylthio)hexylmalic acid (R08641, EC 4.2.1.170). Catalysed by 3-isopropylmalate/(R)-2-methylmalate dehydratase large subunit: leuC.
* 2-(7'-Methylthio)heptylmalic acid <=> 3-(7'-Methylthio)heptylmalic acid (R08645, EC 4.2.1.170). Catalysed by 3-isopropylmalate/(R)-2-methylmalate dehydratase large subunit: leuC.

Modules complete in this genome
* Valine/isoleucine biosynthesis, pyruvate => valine / 2-oxobutanoate => isoleucine (M00019)
* Ornithine biosynthesis, glutamate => ornithine (M00028)
* Ectoine biosynthesis, aspartate => ectoine (M00033)
* Citrate cycle, first carbon oxidation, oxaloacetate => 2-oxoglutarate (M00010)
* Citrate cycle, second carbon oxidation, 2-oxoglutarate => oxaloacetate (M00011)
* Leucine biosynthesis, 2-oxoisovalerate => 2-oxoisocaproate (M00432)
